Pathway: Nonribosomal peptide structures - Escherichia coli O104:H4 2009EL-2050 (EAEC)
KEGG pathway esm01054
Organism: Escherichia coli O104:H4 2009EL-2050 (EAEC) (Prokaryotes > Bacteria > Enterobacteria > Escherichia)
Derived from the reference map by orthology, which does not show that the pathway is active here.
Class: Metabolism > Metabolism of terpenoids and polyketides

Genes:
* O3M_15610: aspartate racemase [K01779; EC 5.1.1.13]
